De Novo Triacylglycerol Biosynthesis TG(21:0/i-16:0/10:0) (PW143502)

Organism: Mus musculus
Category: Metabolic
Propagated by homology from PW036681

Reactions among these elements
1. Dihydroxyacetone phosphate + NADH => Glycerol 3-phosphate + NAD; catalyst: Glycerol-3-phosphate dehydrogenase [NAD(+)], cytoplasmic (Gpd1)
2. Heneicosanoyl-CoA + Glycerol 3-phosphate => Coenzyme A + LysoPA(21:0/0:0); catalyst: Glycerol-3-phosphate acyltransferase (Gpam)
3. LysoPA(21:0/0:0) + Isohexadecanoyl-CoA => Coenzyme A + PA(21:0/i-16:0); catalyst: 1-Acyl-sn-glycerol-3-phosphate acyltransferase (Agpat2)
4. PA(21:0/i-16:0) + Water => DG(21:0/i-16:0/0:0) + Phosphate; catalyst: Phosphatidate phosphatase (Lpin1)
5. DG(21:0/i-16:0/0:0) + Decanoyl-CoA => TG(21:0/i-16:0/10:0) + Coenzyme A; catalyst: Diacylglycerol O-acyltransferase

Proteins
Glycerol-3-phosphate dehydrogenase [NAD(+)], cytoplasmic (Gpd1, P13707); Glycerol-3-phosphate dehydrogenase [NAD(+)], cytoplasmic (Gpd1, Q5DTS5); Glycerol-3-phosphate acyltransferase; 1-acyl-sn-glycerol-3-phosphate acyltransferase

Genes in the diagram
Gpam, Agpat1, Lpin1, Dgat1

Metabolites
Coenzyme A; Decanoyl-CoA; DG(21:0/i-16:0/0:0); Dihydroxyacetone phosphate; Glycerol 3-phosphate; Heneicosanoyl-CoA; Hydrogen Ion; Isohexadecanoyl-CoA; LysoPA(21:0/0:0); NAD; NADH; PA(21:0/i-16:0); Phosphate; TG(21:0/i-16:0/10:0); Water

Summary
A triglyceride (TG, triacylglycerol, TAG, or triacylglyceride) is an ester derived from glycerol and three fatty acids. Triglycerides are the main constituents of body fat in humans and other animals, as well as vegetable fat. They are also present in the blood to enable the bidirectional transference of adipose fat and blood glucose from the liver, and are a major component of human skin oils. (Wikipedia) De novo biosynthesis of triglycerides is also known as the phosphatidic acid pathway, and it is mainly associated with the liver and adipose tissue. All membrane-localized enzymes are coloured dark green in the image. First, dihydroxyacetone phosphate (or glycerone phosphate) from glycolysis is used by the cytosolic enzyme glycerol-3-phosphate dehydrogenase [NAD(+)] to synthesize sn-glycerol 3-phosphate. Second, the mitochondrial outer membrane enzyme glycerol-3-phosphate acyltransferase esterifies an acyl-group to the sn-1 position of sn-glycerol 3-phosphate to form 1-acyl-sn-glycerol 3-phosphate (lysophosphatidic acid or LPA). The next three steps are localized to the endoplasmic reticulum membrane. The enzyme 1-acyl-sn-glycerol-3-phosphate acyltransferase converts LPA into phosphatidic acid (1,2-diacyl-sn-glycerol 3-phosphate) by esterifying an acyl-group to the sn-2 position of the glycerol backbone. Next, magnesium-dependent phosphatidate phosphatase catalyzes the conversion of phosphatidic acid into diacylglycerol. Last, the enzyme diacylglycerol O-acyltransferase synthesizes triacylglycerol from diacylglycerol and a fatty acyl-CoA.